Sulfur metabolism in Streptococcus agalactiae SS1014
Subsystem of AGORA2 Streptococcus agalactiae SS1014, a genome-scale metabolic model of Streptococcus agalactiae SS1014, version 2.01. It holds 5 reactions and 10 genes.

1. S-Alkyl-L-cysteine S-oxide alkyl-sulfenate-lyase (ACOASL)
   S-Alkyl-L-cysteine S-oxide <=> 2-aminoacrylic acid + Alkyl sulfenate  (cytosol)
   Genes: GBS1014_RS03835 or WP_000568316.1

2. thiol-containing-reductant:hydroperoxide oxidoreductase (H2O2OR)
   2 Aryl thiol + Hydroperoxide <=> Water + alcohol + Oxidized thiol-containing reductant (R-S-S-R)  (cytosol)
   Genes: ahpC [WP_000060538.1]

3. 2-mercaptoethanesulfonate,acetoacetate:NADP+ oxidoreductase (MESAAOR)
   Acetoacetate + Coenzyme M + Nicotinamide adenine dinucleotide phosphate <=> Carbon dioxide + Nicotinamide adenine dinucleotide phosphate - reduced + 2-(2-Oxopropylthio)ethanesulfonate  (cytosol)
   Genes: WP_000272353.1

4. Thioredoxin reductase (EC 1.8.1.9) (TRDRr)
   proton + Nicotinamide adenine dinucleotide phosphate - reduced + Oxidized thioredoxin <=> Nicotinamide adenine dinucleotide phosphate + Reduced thioredoxin  (cytosol)
   Genes: GBS1014_RS07860 or GBS1014_RS03435

5. Thiosulfate thiol sulfurtransferase (TSULST)
   2 Reduced glutathione + thiosulfate(2-) <=> Oxidized glutathione + Hydrogen sulfide + Sulfite  (cytosol)
   Genes: WP_000863502.1 or WP_000173347.1 or GBS1014_RS04385 or WP_000639603.1

Genes: GBS1014_RS03835, WP_000568316.1, ahpC, WP_000272353.1, GBS1014_RS07860, GBS1014_RS03435, WP_000863502.1, WP_000173347.1, GBS1014_RS04385, WP_000639603.1